EMBL GEMs Prevotella denticola F0289: Citric Acid Cycle
Organism: Prevotella denticola F0289
3 reactions and 4 genes.
The model file names no subsystems; reactions are grouped by the subsystem or pathway that their identifiers have in BiGG, VMH, KEGG or MetaCyc, so a group may be only a fragment of its pathway.

- Fumarate + H2O <=> L-Malate in the cytosol. Fumarase (EC 4.2.1.2), encoded by WP_013672012.1.
- 2-Oxoglutarate + H+ => CO2 + Succinic semialdehyde in the cytosol. 2 oxoglutarate decarboxylase (EC 4.1.1.71), encoded by WP_013671590.1.
- ATP + CoA + Succinate <=> ADP + Phosphate + Succinyl-CoA in the cytosol. Succinyl-CoA synthetase (ADP-forming) (EC 6.2.1.5), encoded by WP_004352370.1 and WP_004352458.1.

Genes: WP_013672012.1, WP_013671590.1, WP_004352370.1, WP_004352458.1